Vibrio_cholerae_O1_biovar_eltor_str._N16961_SEED_model (yw595/SEED): Fermentations: Mixed acid
Organism: Vibrio cholerae O1 biovar El Tor str. N16961
4 reactions and 6 genes.

1. ATP:acetate phosphotransferase, EC 2.7.2.15
   ATP + Acetate + H+ <-> ADP + Acetylphosphate  (cytosol)
   Genes: (peg.1084) or (peg.2974)

2. Ethanol:NAD+ oxidoreductase, EC 1.1.1.1
   NAD + Ethanol <-> NADH + H+ + Acetaldehyde  (cytosol)
   Genes: (peg.2008) or (peg.248) or (peg.26)

3. acetaldehyde:NAD+ oxidoreductase (CoA-acetylating), EC 1.2.1.10
   NAD + CoA + Acetaldehyde <-> NADH + Acetyl-CoA + H+  (cytosol)
   Genes: (peg.2008) or (peg.248)

4. Orthophosphate:oxaloacetate carboxyl-lyase (phosphorylating), EC 4.1.1.31
   Phosphate + Oxaloacetate + 2 H+ <-> H2O + CO2 + Phosphoenolpyruvate  (cytosol)
   Genes: peg.2615